One subsystem of SRR9206405.asm1 (Gibbons-Lab/2021_microbiome_course_data), a genome-scale metabolic model of an organism or community that the file does not name: 16 reactions and 10 genes.
The model file names no subsystems; reactions are grouped by the subsystem or pathway that their identifiers have in BiGG, VMH, KEGG or MetaCyc, so a group may be only a fragment of its pathway.

- N-Acetyl-D-mannosamine + H2O + Phosphoenolpyruvate <-> N-Acetylneuraminate + Phosphate in the cytosol. N-Acetylneuraminate pyruvate-lyase (EC 2.5.1.56), encoded by k141_20_186.
- 2 Undecaprenyl-diphospho-N-acetylmuramoyl-(N-acetylglucosamine)-L-ala-D-glu-meso-2,6-diaminopimeloyl-D-ala-D-ala [cytosol] -> 2 H+ [cytosol] + Two linked disacharide pentapeptide murein units (uncrosslinked, middle of chain) [periplasm] + 2 Undecaprenyl diphosphate [cytosol]. Murein polymerizing transglycosylase, encoded by k141_22_39 or k141_35_215 or k141_43_185 or k141_44_157 or (k141_22_39 and k141_35_215) or (k141_35_215 and k141_43_185).
- Two linked disacharide pentapeptide murein units (uncrosslinked, middle of chain) -> D-Alanine + Two disacharide linked murein units, pentapeptide crosslinked tetrapeptide (A2pm->D-ala) (middle of chain) in the periplasm. Murein crosslinking transpeptidase 1A:(A2pm->D-ala) (periplasm), encoded by k141_22_39 or k141_35_219 or k141_43_185 or k141_68_21 or (k141_22_39 and k141_68_21) or (k141_43_185 and k141_68_21).
- H2O + Two disacharide linked murein units, pentapeptide crosslinked tetrapeptide (A2pm->D-ala) (middle of chain) -> D-Alanine + Two disacharide linked murein units, tetrapeptide corsslinked tetrapeptide (A2pm->D-ala) (middle of chain) in the periplasm. Murein D,D-carboxypeptidase (murein5px4p) (periplasm) (EC 3.4.16.4), encoded by k141_71_4 or k141_8_37.
- H2O + Two disacharide linked murein units, pentapeptide crosslinked tetrapeptide (A2pm->D-ala) (middle of chain) -> D-Alanyl-D-alanine + Two disacharide linked murein units, tripeptide crosslinked tetrapeptide (A2pm->D-ala) (middle of chain) in the periplasm. Murein L,D-carboxypeptidase (murein5px4p) (periplasm) (EC 3.4.17.13), encoded by k141_20_157.
- Two linked disacharide pentapeptide murein units (uncrosslinked, middle of chain) -> D-Alanyl-D-alanine + Two disacharide linked murein units, pentapeptide corsslinked tripeptide (A2pm->A2pm) (middle of chain) in the periplasm. Murein crosslinking transpeptidase 1B:(A2pm->A2pm) (periplasm), encoded by k141_20_157 or k141_22_39 or k141_43_185 or k141_68_21.
- H2O + Two disacharide linked murein units, pentapeptide corsslinked tripeptide (A2pm->A2pm) (middle of chain) -> D-Alanyl-D-alanine + Two disacharide linked murein units, tripeptide crosslinked tripeptide (A2pm->A2pm) (middle of chain) in the periplasm. Murein L,D-carboxypeptidase (murein5px3p) (periplasm) (EC 3.4.17.13), encoded by k141_20_157.
- H2O + Two linked disacharide pentapeptide murein units (uncrosslinked, middle of chain) -> D-Alanine + Two linked disacharide pentapeptide and tetrapeptide murein units (uncrosslinked, middle of chain) in the periplasm. Murein D,D-carboxypeptidase (murein5p5p) (periplasm) (EC 3.4.16.4), encoded by k141_71_4 or k141_8_37.
- H2O + Two linked disacharide pentapeptide and tetrapeptide murein units (uncrosslinked, middle of chain) -> D-Alanine + Two linked disacharide tetrapeptide murein units (uncrosslinked, middle of chain) in the periplasm. Murein D,D-carboxypeptidase (murein5p4p) (periplasm) (EC 3.4.16.4), encoded by k141_71_4 or k141_8_37.
- H2O + Two linked disacharide tetrapeptide murein units (uncrosslinked, middle of chain) -> D-Alanine + Two linked disacharide tetrapeptide and tripeptide murein units (uncrosslinked, middle of chain) in the periplasm. Murein L,D-carboxypeptidase (murein4p4p) (periplasm) (EC 3.4.17.13), encoded by k141_20_157.
- H2O + Two linked disacharide tetrapeptide and tripeptide murein units (uncrosslinked, middle of chain) -> D-Alanine + Two linked disacharide tripeptide murein units (uncrosslinked, middle of chain) in the periplasm. Murein L,D-carboxypeptidase (murein4p3p) (periplasm) (EC 3.4.17.13), encoded by k141_20_157.
- H2O + Two linked disacharide pentapeptide murein units (uncrosslinked, middle of chain) -> D-Alanyl-D-alanine + Two linked disacharide pentapeptide and tripeptide murein units (uncrosslinked, middle of chain) in the periplasm. Murein L,D-carboxypeptidase (murein5p5p) (periplasm) (EC 3.4.17.13), encoded by k141_20_157.
- H2O + Two linked disacharide pentapeptide and tripeptide murein units (uncrosslinked, middle of chain) -> D-Alanine + Two linked disacharide tetrapeptide and tripeptide murein units (uncrosslinked, middle of chain) in the periplasm. Murein D,D-carboxypeptidase (murein5p3p) (periplasm) (EC 3.4.16.4), encoded by k141_71_4 or k141_8_37.
- Two linked disacharide pentapeptide murein units (uncrosslinked, middle of chain) [periplasm] + Undecaprenyl-diphospho-N-acetylmuramoyl-(N-acetylglucosamine)-L-ala-D-glu-meso-2,6-diaminopimeloyl-D-ala-D-ala [cytosol] -> H+ [cytosol] + Three linked disacharide pentapeptide murein units (uncrosslinked, middle of chain) [periplasm] + Undecaprenyl diphosphate [cytosol]. Murein polymerizing transglycosylase 2 (three linked units), encoded by k141_22_39 or k141_35_215 or k141_43_185 or (k141_22_39 and k141_35_215) or (k141_35_215 and k141_43_185).
- Three linked disacharide pentapeptide murein units (uncrosslinked, middle of chain) -> 2 D-Alanine + Three disacharide linked murein units (pentapeptide crosslinked tetrapeptide (A2pm->D-ala) tetrapeptide corsslinked tetrapeptide (A2pm->D-ala)) (middle of chain) in the periplasm. Murein crosslinking transpeptidase 1A:(A2pm->D-ala) (periplasm), encoded by k141_22_39 or k141_35_219 or k141_43_185 or k141_68_21 or (k141_22_39 and k141_68_21) or (k141_43_185 and k141_68_21).
- H2O + Three disacharide linked murein units (pentapeptide crosslinked tetrapeptide (A2pm->D-ala) tetrapeptide corsslinked tetrapeptide (A2pm->D-ala)) (middle of chain) -> D-Alanine + Three disacharide linked murein units (tetrapeptide crosslinked tetrapeptide (A2pm->D-ala) & tetrapeptide corsslinked tetrapeptide (A2pm->D-ala)) (middle of chain) in the periplasm. Murein D,D-carboxypeptidase (murein5px4px4p) (periplasm) (EC 3.4.16.4), encoded by k141_71_4 or k141_8_37.

Subsystem: Murein Biosynthesis